A KEGG organism pathway
Organism: Penicillium rubens (Eukaryotes > Fungi > Ascomycetes > Eurotiomycetes) (part 8 of 9)
Projected from a reference pathway through KEGG orthologs, so not all of it need apply to this organism.

## Further reactions
  Phytosphingosine <=> Phytoceramide. C26-CoA + Phytosphingosine <=> CoA + Phytoceramide (R06527, EC 2.3.1.297). Catalysed by very-long-chain ceramide synthase: N7525_004679, N7525_004696, N7525_006566.
  Phytosphingosine <=> Phytoceramide. Phytoceramide + H2O <=> Fatty acid + Phytosphingosine (R06528, EC 3.5.1.23). Catalysed by neutral ceramidase: N7525_000261.
  N-Acylsphingosine <=> Sphingomyelin. Sphingomyelin + H2O <=> N-Acylsphingosine + Choline phosphate (R02541, EC 3.1.4.12). Catalysed by sphingomyelin phosphodiesterase: N7525_004578; sphingomyelin phosphodiesterase 2: N7525_005440.
  Galactosylceramide <=> GM4. Galactosylceramide + N-Acetylneuraminate <=> GM4 + H2O (R04018, EC 3.2.1.18). Catalysed by sialidase-1: N7525_006168.
  Reduced FMN <=> Prenylated FMNH2. Dimethylallyl phosphate + Reduced FMN <=> Prenylated FMNH2 + Orthophosphate (R11225, EC 2.5.1.129). Catalysed by flavin prenyltransferase: N7525_005877.
  Formaldehyde <=> S-(Hydroxymethyl)glutathione. Glutathione + Formaldehyde <=> S-(Hydroxymethyl)glutathione (R06982, EC 4.4.1.22). Catalysed by S-(hydroxymethyl)glutathione synthase: N7525_009934.
  S-(Hydroxymethyl)glutathione <=> S-Formylglutathione. S-(Hydroxymethyl)glutathione + NAD+ <=> S-Formylglutathione + NADH + H+ (R06983, EC 1.1.1.284). Catalysed by S-(hydroxymethyl)glutathione dehydrogenase / alcohol dehydrogenase: N7525_003015, N7525_003894, N7525_010221.
  S-Formylglutathione <=> Formate. S-Formylglutathione + H2O <=> Formate + Glutathione (R00527, EC 3.1.2.12). Catalysed by S-formylglutathione hydrolase: N7525_001963, N7525_003019.
  Molybdoenzyme molybdenum cofactor <=> Thio-molybdenum cofactor. Molybdoenzyme molybdenum cofactor + L-Cysteine + Reduced acceptor + H+ <=> Thio-molybdenum cofactor + L-Alanine + H2O + Acceptor (R11583, EC 2.8.1.9). Catalysed by molybdenum cofactor sulfurtransferase: N7525_000652.
  Dopamine <=> 3,4-Dihydroxyphenylacetaldehyde. Dopamine + H2O + Oxygen <=> 3,4-Dihydroxyphenylacetaldehyde + Ammonia + Hydrogen peroxide (R04300, EC 1.4.3.21, 1.4.3.4). Catalysed by monoamine oxidase: N7525_011347; primary-amine oxidase: N7525_002449, N7525_003815, N7525_004613, N7525_004887, N7525_006941, N7525_010633.
  Dopamine <=> 3-Methoxytyramine. S-Adenosyl-L-methionine + Dopamine <=> S-Adenosyl-L-homocysteine + 3-Methoxytyramine (R04301, EC 2.1.1.6). Catalysed by catechol O-methyltransferase: N7525_004890.
  3-Methoxytyramine <=> 3-Methoxy-4-hydroxyphenylacetaldehyde. 3-Methoxytyramine + H2O + Oxygen <=> 3-Methoxy-4-hydroxyphenylacetaldehyde + Hydrogen peroxide + Ammonia (R04890, EC 1.4.3.4). Catalysed by monoamine oxidase: N7525_011347.
  Homovanillate <=> 3,4-Dihydroxyphenylacetate. S-Adenosyl-L-methionine + 3,4-Dihydroxyphenylacetate <=> S-Adenosyl-L-homocysteine + Homovanillate (R03304, EC 2.1.1.6). Catalysed by catechol O-methyltransferase: N7525_004890.
  5-Oxoproline <=> L-Glutamate. ATP + 5-Oxoproline + 2 H2O <=> ADP + Orthophosphate + L-Glutamate (R00251, EC 3.5.2.9). Catalysed by 5-oxoprolinase (ATP-hydrolysing): N7525_003609, N7525_004057, N7525_004722, N7525_006154, N7525_009596.
  Propanoate <=> Propanoyl-CoA. ATP + Propanoate + CoA <=> AMP + Diphosphate + Propanoyl-CoA (R00925, EC 6.2.1.1, 6.2.1.17). Catalysed by acetyl-CoA synthetase: N7525_005564; propionyl-CoA synthetase: N7525_003648.
  Propanoate <=> Propanoyl phosphate. ATP + Propanoate <=> ADP + Propanoyl phosphate (R01353, EC 2.7.2.1). Catalysed by acetate kinase: N7525_000905.
  D-Tagatose 6-phosphate <=> D-Tagatose 1,6-bisphosphate. D-Tagatose 6-phosphate + ATP <=> D-Tagatose 1,6-bisphosphate + ADP (R03236, EC 2.7.1.11). Catalysed by 6-phosphofructokinase 1: N7525_001252.
  D-Tagatose 6-phosphate <=> D-Tagatose 1,6-bisphosphate. CTP + D-Tagatose 6-phosphate <=> CDP + D-Tagatose 1,6-bisphosphate (R03237, EC 2.7.1.11). Catalysed by 6-phosphofructokinase 1: N7525_001252.
  D-Tagatose 6-phosphate <=> D-Tagatose 1,6-bisphosphate. UTP + D-Tagatose 6-phosphate <=> UDP + D-Tagatose 1,6-bisphosphate (R03238, EC 2.7.1.11). Catalysed by 6-phosphofructokinase 1: N7525_001252.
  D-Tagatose 6-phosphate <=> D-Tagatose 1,6-bisphosphate. ITP + D-Tagatose 6-phosphate <=> IDP + D-Tagatose 1,6-bisphosphate (R03239, EC 2.7.1.11). Catalysed by 6-phosphofructokinase 1: N7525_001252.
  myo-Inositol 4-phosphate <=> myo-Inositol. myo-Inositol 4-phosphate + H2O <=> myo-Inositol + Orthophosphate (R01186, EC 3.1.3.25). Catalysed by myo-inositol-1(or 4)-monophosphatase: N7525_000077, N7525_003332.
  D-myo-Inositol 1,4,5-trisphosphate <=> 1D-myo-Inositol 1,4,5,6-tetrakisphosphate. ATP + D-myo-Inositol 1,4,5-trisphosphate <=> ADP + 1D-myo-Inositol 1,4,5,6-tetrakisphosphate (R05800, EC 2.7.1.151). Catalysed by inositol-polyphosphate multikinase: N7525_007103.
  1D-myo-Inositol 1,4,5,6-tetrakisphosphate <=> 1D-myo-Inositol 1,3,4,5,6-pentakisphosphate. ATP + 1D-myo-Inositol 1,4,5,6-tetrakisphosphate <=> ADP + 1D-myo-Inositol 1,3,4,5,6-pentakisphosphate (R05801, EC 2.7.1.151). Catalysed by inositol-polyphosphate multikinase: N7525_007103.
  Glycerone <=> Glycerol. Glycerol + NADP+ <=> Glycerone + NADPH + H+ (R01039, EC 1.1.1.156). Catalysed by glycerol 2-dehydrogenase (NADP+): N7525_002088.
  Agmatine <=> N-Carbamoylputrescine. Agmatine + H2O <=> N-Carbamoylputrescine + Ammonia (R01416, EC 3.5.3.12). Catalysed by agmatine deiminase: N7525_008352.
  4-Aminobutyraldehyde <=> 4-Aminobutanoate. 4-Aminobutyraldehyde + NADP+ + H2O <=> 4-Aminobutanoate + NADPH + H+ (R01986, EC 1.2.1.3). Catalysed by aldehyde dehydrogenase (NAD+): N7525_000106, N7525_000110, N7525_000714, N7525_003916, N7525_004431, N7525_004614, N7525_009501, N7525_010133.
  4-Aminobutyraldehyde <=> 4-Aminobutanoate. 4-Aminobutyraldehyde + NAD+ + H2O <=> 4-Aminobutanoate + NADH + H+ (R02549, EC 1.2.1.3). Catalysed by aldehyde dehydrogenase (NAD+): N7525_000106, N7525_000110, N7525_000714, N7525_003916, N7525_004431, N7525_004614, N7525_009501, N7525_010133.
  N-Methylputrescine <=> 1-Methylpyrrolinium. N-Methylputrescine + Oxygen + H+ <=> 1-Methylpyrrolinium + Hydrogen peroxide + Ammonia (R04027, EC 1.4.3.21). Catalysed by primary-amine oxidase: N7525_002449, N7525_003815, N7525_004613, N7525_004887, N7525_006941, N7525_010633.
  Spermidine <=> 1,3-Diaminopropane + 4-Aminobutyraldehyde. Spermidine + Oxygen + H2O <=> 1,3-Diaminopropane + 4-Aminobutyraldehyde + Hydrogen peroxide (R01914, EC 1.5.3.14). Catalysed by polyamine oxidase: N7525_000761, N7525_001689.
  Spermidine <=> Putrescine. Spermidine + Oxygen + H2O <=> Putrescine + 3-Aminopropanal + Hydrogen peroxide (R09077, EC 1.5.3.17). Catalysed by polyamine oxidase: N7525_002660.
  5-Hydroxy-L-tryptophan <=> 5-Hydroxy-N-formylkynurenine. 5-Hydroxy-L-tryptophan + Oxygen <=> 5-Hydroxy-N-formylkynurenine (R02702, EC 1.13.11.52). Catalysed by indoleamine 2,3-dioxygenase: N7525_002475, N7525_005148, N7525_007796.
  L-Noradrenaline <=> 3,4-Dihydroxymandelaldehyde. L-Noradrenaline + H2O + Oxygen <=> 3,4-Dihydroxymandelaldehyde + Ammonia + Hydrogen peroxide (R02532, EC 1.4.3.4). Catalysed by monoamine oxidase: N7525_011347.
  3,4-Dihydroxymandelaldehyde <=> L-Adrenaline. L-Adrenaline + H2O + Oxygen <=> 3,4-Dihydroxymandelaldehyde + Methylamine + Hydrogen peroxide (R02919, EC 1.4.3.4). Catalysed by monoamine oxidase: N7525_011347.
  L-Adrenaline <=> L-Metanephrine. S-Adenosyl-L-methionine + L-Adrenaline <=> S-Adenosyl-L-homocysteine + L-Metanephrine (R02920, EC 2.1.1.6). Catalysed by catechol O-methyltransferase: N7525_004890.
  L-Metanephrine <=> 3-Methoxy-4-hydroxyphenylglycolaldehyde. L-Metanephrine + H2O + Oxygen <=> 3-Methoxy-4-hydroxyphenylglycolaldehyde + Hydrogen peroxide + Methylamine (R04894, EC 1.4.3.4). Catalysed by monoamine oxidase: N7525_011347.
  3,4-Dihydroxymandelaldehyde <=> 3,4-Dihydroxyphenylethyleneglycol. 3,4-Dihydroxyphenylethyleneglycol + NAD+ <=> 3,4-Dihydroxymandelaldehyde + NADH + H+ (R04880, EC 1.1.1.1). Catalysed by S-(hydroxymethyl)glutathione dehydrogenase / alcohol dehydrogenase: N7525_003015, N7525_003894, N7525_010221; alcohol dehydrogenase, propanol-preferring: N7525_001258, N7525_001512, N7525_001847, N7525_002331, N7525_006281, N7525_006583, N7525_007491, N7525_008695.
  3,4-Dihydroxyphenylethyleneglycol <=> 3-Methoxy-4-hydroxyphenylethyleneglycol. S-Adenosyl-L-methionine + 3,4-Dihydroxyphenylethyleneglycol <=> S-Adenosyl-L-homocysteine + 3-Methoxy-4-hydroxyphenylethyleneglycol (R04881, EC 2.1.1.6). Catalysed by catechol O-methyltransferase: N7525_004890.
  3,4-Dihydroxymandelate <=> 3-Methoxy-4-hydroxymandelate. S-Adenosyl-L-methionine + 3,4-Dihydroxymandelate <=> S-Adenosyl-L-homocysteine + 3-Methoxy-4-hydroxymandelate (R04887, EC 2.1.1.6). Catalysed by catechol O-methyltransferase: N7525_004890.
  L-Noradrenaline <=> L-Normetanephrine. S-Adenosyl-L-methionine + L-Noradrenaline <=> S-Adenosyl-L-homocysteine + L-Normetanephrine (R02534, EC 2.1.1.6). Catalysed by catechol O-methyltransferase: N7525_004890.
  L-Normetanephrine <=> 3-Methoxy-4-hydroxyphenylglycolaldehyde. L-Normetanephrine + H2O + Oxygen <=> 3-Methoxy-4-hydroxyphenylglycolaldehyde + Ammonia + Hydrogen peroxide (R04893, EC 1.4.3.4). Catalysed by monoamine oxidase: N7525_011347.
  Creatinine <=> N-Methylhydantoin. Creatinine + H2O <=> N-Methylhydantoin + Ammonia (R02922, EC 3.5.4.21). Catalysed by cytosine/creatinine deaminase: N7525_010742.
  L-Glutamate 5-semialdehyde <=> L-Glutamate. L-Glutamate 5-semialdehyde + NAD+ + H2O <=> L-Glutamate + NADH + H+ (R00245, EC 1.2.1.88). Catalysed by 1-pyrroline-5-carboxylate dehydrogenase: N7525_000368, N7525_001675, N7525_006553.
  3'-Phosphoadenylyl sulfate <=> Adenylyl sulfate. 3'-Phosphoadenylyl sulfate + H2O <=> Adenylyl sulfate + Orthophosphate (R00508, EC 3.1.3.7). Catalysed by 3'(2'), 5'-bisphosphate nucleotidase: N7525_001741, N7525_003527.
  D-Galactose <=> D-Galactonate. D-Galactose + Oxygen + H2O <=> D-Galactonate + Hydrogen peroxide (R01098, EC 1.1.3.9). Catalysed by galactose oxidase: N7525_005397, N7525_006251, N7525_008374.
  Arabinan <=> L-Arabinose. Arabinan + H2O <=> Arabinan + L-Arabinose (R01762, EC 3.2.1.55). Catalysed by alpha-L-arabinofuranosidase: N7525_002400, N7525_003459, N7525_011236; non-reducing end alpha-L-arabinofuranosidase: N7525_004399.
  Lactose <=> alpha-D-Glucose + D-Galactose. Lactose + H2O <=> alpha-D-Glucose + D-Galactose (R01678, EC 3.2.1.23). Catalysed by beta-galactosidase: N7525_004919.
  Raffinose <=> Sucrose. Raffinose + H2O <=> D-Galactose + Sucrose (R01103, EC 3.2.1.22). Catalysed by alpha-galactosidase: N7525_006509, N7525_008026.
  Raffinose <=> Melibiose. Raffinose + H2O <=> Melibiose + D-Fructose (R02410, EC 3.2.1.26). Catalysed by beta-fructofuranosidase: N7525_000030, N7525_002073, N7525_009528, N7525_010663, N7525_011239.
  Melibiose <=> D-Glucose. Melibiose + H2O <=> D-Galactose + D-Glucose (R01101, EC 3.2.1.22). Catalysed by alpha-galactosidase: N7525_006509, N7525_008026.
  Stachyose <=> D-Gal alpha 1->6D-Gal alpha 1->6D-Glucose. Stachyose + H2O <=> D-Gal alpha 1->6D-Gal alpha 1->6D-Glucose + D-Fructose (R03635, EC 3.2.1.26). Catalysed by beta-fructofuranosidase: N7525_000030, N7525_002073, N7525_009528, N7525_010663, N7525_011239.
  D-Gal alpha 1->6D-Gal alpha 1->6D-Glucose <=> D-Galactose. D-Gal alpha 1->6D-Gal alpha 1->6D-Glucose + H2O <=> D-Galactose + Melibiose (R05549, EC 3.2.1.22). Catalysed by alpha-galactosidase: N7525_006509, N7525_008026.
  Raffinose <=> Stachyose. Stachyose + H2O <=> Raffinose + D-Galactose (R03634, EC 3.2.1.22). Catalysed by alpha-galactosidase: N7525_006509, N7525_008026.
  1-Alkyl-2-acylglycerol <=> 1-Alkyl-2-acylglycerophosphoethanolamine. CDP-ethanolamine + 1-Alkyl-2-acylglycerol <=> CMP + 1-Alkyl-2-acylglycerophosphoethanolamine (R06364, EC 2.7.8.1). Catalysed by ethanolaminephosphotransferase: N7525_008753, N7525_009442.
  sn-Glycerol 3-phosphate <=> Glycerol. sn-Glycerol 3-phosphate + H2O <=> Glycerol + Orthophosphate (R00841, EC 3.1.3.21). Catalysed by glycerol-1-phosphatase: N7525_011036.
  sn-Glycerol 3-phosphate <=> Glycerone phosphate. sn-Glycerol 3-phosphate + NAD+ <=> Glycerone phosphate + NADH + H+ (R00842, EC 1.1.1.8). Catalysed by glycerol-3-phosphate dehydrogenase (NAD+): N7525_004169, N7525_009045.
  sn-Glycerol 3-phosphate <=> Glycerol. ATP + Glycerol <=> ADP + sn-Glycerol 3-phosphate (R00847, EC 2.7.1.30). Catalysed by glycerol kinase: N7525_005033, N7525_005622.
  sn-Glycerol 3-phosphate <=> Glycerone phosphate. sn-Glycerol 3-phosphate + FAD <=> Glycerone phosphate + FADH2 (R00848, EC 1.1.5.3). Catalysed by glycerol-3-phosphate dehydrogenase: N7525_011502.
  1-Acyl-sn-glycerol 3-phosphate <=> Acylglycerone phosphate. 1-Acyl-sn-glycerol 3-phosphate + NADP+ <=> Acylglycerone phosphate + NADPH + H+ (R02756, EC 1.1.1.101). Catalysed by 1-acylglycerone phosphate reductase: N7525_003500, N7525_007047, N7525_010142.
  O-Alkylglycerone phosphate <=> 1-Alkyl-sn-glycero-3-phosphate. 1-Alkyl-sn-glycero-3-phosphate + NADP+ <=> O-Alkylglycerone phosphate + NADPH + H+ (R04360, EC 1.1.1.101). Catalysed by 1-acylglycerone phosphate reductase: N7525_003500, N7525_007047, N7525_010142.
  2-Acetyl-1-alkyl-sn-glycero-3-phosphocholine <=> 1-Organyl-2-lyso-sn-glycero-3-phosphocholine. Acetyl-CoA + 1-Organyl-2-lyso-sn-glycero-3-phosphocholine <=> CoA + 2-Acetyl-1-alkyl-sn-glycero-3-phosphocholine (R03437, EC 2.3.1.67). Catalysed by lysophospholipid acyltransferase: N7525_002093.
  1-Organyl-2-lyso-sn-glycero-3-phosphocholine <=> 1-Radyl-2-acyl-sn-glycero-3-phosphocholine. 1-Radyl-2-acyl-sn-glycero-3-phosphocholine + H2O <=> 1-Organyl-2-lyso-sn-glycero-3-phosphocholine + Carboxylate (R07387, EC 3.1.1.4). Catalysed by TAG lipase / steryl ester hydrolase / phospholipase A2 / LPA acyltransferase: N7525_010986; cytosolic phospholipase A2: N7525_009801.
  2-Acetyl-1-alkyl-sn-glycero-3-phosphocholine <=> 1-Organyl-2-lyso-sn-glycero-3-phosphocholine. 2-Acetyl-1-alkyl-sn-glycero-3-phosphocholine + H2O <=> 1-Organyl-2-lyso-sn-glycero-3-phosphocholine + Acetate (R04452, EC 3.1.1.47). Catalysed by platelet-activating factor acetylhydrolase IB subunit alpha: N7525_002261, N7525_005995.
  1,2-Diacyl-sn-glycerol <=> Triacylglycerol. Phospholipid + 1,2-Diacyl-sn-glycerol <=> Lysophospholipid + Triacylglycerol (R05333, EC 2.3.1.158). Catalysed by phospholipid:diacylglycerol acyltransferase: N7525_001059.
  1,2-Diacyl-sn-glycerol <=> Phosphatidate. CTP + 1,2-Diacyl-sn-glycerol <=> CDP + Phosphatidate (R09944, EC 2.7.1.174). Catalysed by diacylglycerol kinase (CTP): N7525_002587.
  N-Acetyl-D-glucosamine 6-phosphate <=> D-Glucosamine 6-phosphate. N-Acetyl-D-glucosamine 6-phosphate + H2O <=> D-Glucosamine 6-phosphate + Acetate (R02059, EC 3.5.1.25). Catalysed by N-acetylglucosamine-6-phosphate deacetylase: N7525_005260.
  N-Acetyl-D-glucosamine 6-phosphate <=> N-Acetylmuramic acid 6-phosphate. (R)-Lactate + N-Acetyl-D-glucosamine 6-phosphate <=> N-Acetylmuramic acid 6-phosphate + H2O (R08555, EC 4.2.1.126). Catalysed by N-acetylmuramic acid 6-phosphate etherase: N7525_001279.
  cis-4-Hydroxy-D-proline <=> 1-Pyrroline-4-hydroxy-2-carboxylate. cis-4-Hydroxy-D-proline + Oxygen <=> 1-Pyrroline-4-hydroxy-2-carboxylate + Hydrogen peroxide (R04221, EC 1.4.3.3). Catalysed by D-amino-acid oxidase: N7525_000098, N7525_006823, N7525_007039, N7525_009069.
  3-(Methylthio)propanoate <=> 1,2-Dihydroxy-5-(methylthio)pent-1-en-3-one. 1,2-Dihydroxy-5-(methylthio)pent-1-en-3-one + Oxygen <=> 3-(Methylthio)propanoate + Formate + CO (R07363, EC 1.13.11.53). Catalysed by 1,2-dihydroxy-3-keto-5-methylthiopentene dioxygenase: N7525_009600.
  1-Aminocyclopropane-1-carboxylate <=> 2-Oxobutanoate. 1-Aminocyclopropane-1-carboxylate + H2O <=> 2-Oxobutanoate + Ammonia (R00997, EC 3.5.99.7). Catalysed by 1-aminocyclopropane-1-carboxylate deaminase: N7525_003895, N7525_008128.
  Methanol <=> Formaldehyde. Methanol + Oxygen <=> Formaldehyde + Hydrogen peroxide (R00608, EC 1.1.3.13). Catalysed by alcohol oxidase: N7525_001575.
  Phytic acid <=> D-myo-Inositol 1,2,4,5,6-pentakisphosphate. Phytic acid + H2O <=> D-myo-Inositol 1,2,4,5,6-pentakisphosphate + Orthophosphate (R03371, EC 3.1.3.8). Catalysed by 3-phytase: N7525_005079.
  Phytic acid <=> 1-Diphosinositol pentakisphosphate. ATP + Phytic acid <=> ADP + 1-Diphosinositol pentakisphosphate (R05799, EC 2.7.4.24). Catalysed by inositol-hexakisphosphate/diphosphoinositol-pentakisphosphate 1-kinase: N7525_000081.
  1-Diphosinositol pentakisphosphate <=> 1D-myo-Inositol 1,5-bis(diphosphate) 2,3,4,6-tetrakisphosphate. ATP + 1-Diphosinositol pentakisphosphate <=> ADP + 1D-myo-Inositol 1,5-bis(diphosphate) 2,3,4,6-tetrakisphosphate (R10548, EC 2.7.4.21). Catalysed by inositol-hexakisphosphate 5-kinase: N7525_007259.
  Phytic acid <=> 5-PP-InsP5. ATP + Phytic acid <=> ADP + 5-PP-InsP5 (R09087, EC 2.7.4.21). Catalysed by inositol-hexakisphosphate 5-kinase: N7525_007259.
  5-PP-InsP5 <=> 1D-myo-Inositol 1,5-bis(diphosphate) 2,3,4,6-tetrakisphosphate. ATP + 5-PP-InsP5 <=> ADP + 1D-myo-Inositol 1,5-bis(diphosphate) 2,3,4,6-tetrakisphosphate (R08964, EC 2.7.4.24). Catalysed by inositol-hexakisphosphate/diphosphoinositol-pentakisphosphate 1-kinase: N7525_000081.
  1-Acylglycerol <=> 1,2-Diacyl-sn-glycerol. Acyl-CoA + 1-Acylglycerol <=> CoA + 1,2-Diacyl-sn-glycerol (R03755, EC 2.3.1.22). Catalysed by 2-acylglycerol O-acyltransferase 2: N7525_009302.
  1-Acylglycerol <=> 1,2-Diacyl-sn-glycerol. 2,3-Dehydroacyl-CoA + 1-Acylglycerol <=> CoA + 1,2-Diacyl-sn-glycerol (R03756, EC 2.3.1.22). Catalysed by 2-acylglycerol O-acyltransferase 2: N7525_009302.
  Lactosylceramide <=> Globotriaosylceramide. H2O + Globotriaosylceramide <=> D-Galactose + Lactosylceramide (R05961, EC 3.2.1.22). Catalysed by alpha-galactosidase: N7525_006509, N7525_008026.
  Globotriaosylceramide <=> Globoside. H2O + Globoside <=> N-Acetyl-D-galactosamine + Globotriaosylceramide (R05963, EC 3.2.1.52). Catalysed by hexosaminidase: N7525_003922, N7525_009430.
  GM3 <=> GM2. GM2 + H2O <=> GM3 + N-Acetyl-D-galactosamine (R06004, EC 3.2.1.52). Catalysed by hexosaminidase: N7525_003922, N7525_009430.
  Pectate <=> D-Galacturonate. Pectate + H2O <=> D-Galacturonate + Pectate (R01982, EC 3.2.1.15, 3.2.1.67). Catalysed by polygalacturonase: N7525_004336; galacturan 1,4-alpha-galacturonidase: N7525_004094, N7525_011555.
  Pectate <=> 4-(4-Deoxy-alpha-D-gluc-4-enuronosyl)-D-galacturonate. Pectate <=> 4-(4-Deoxy-alpha-D-gluc-4-enuronosyl)-D-galacturonate + Pectate (R02361, EC 4.2.2.2). Catalysed by pectate lyase: N7525_003913; pectate lyase: N7525_005637.
  Phosphatidylethanolamine <=> Phosphatidate. Phosphatidylethanolamine + H2O <=> Ethanolamine + Phosphatidate (R02051, EC 3.1.4.4). Catalysed by phospholipase D1/2: N7525_006658, N7525_008623, N7525_009258.
  CDP-diacylglycerol <=> Phosphatidylglycerophosphate. CDP-diacylglycerol + sn-Glycerol 3-phosphate <=> CMP + Phosphatidylglycerophosphate (R01801, EC 2.7.8.5). Catalysed by CDP-diacylglycerol---glycerol-3-phosphate 3-phosphatidyltransferase: N7525_008282.
  Phosphatidylglycerophosphate <=> Phosphatidylglycerol. Phosphatidylglycerophosphate + H2O <=> Phosphatidylglycerol + Orthophosphate (R02029, EC 3.1.3.27). Catalysed by phosphatidylglycerophosphatase: N7525_005084.
  CDP-diacylglycerol + Phosphatidylglycerol <=> Cardiolipin. Phosphatidylglycerol + CDP-diacylglycerol <=> Cardiolipin + CMP (R02030, EC 2.7.8.41). Catalysed by cardiolipin synthase (CMP-forming): N7525_009606.
  D-Glucose 6-phosphate <=> D-Glucose. ATP + D-Glucose <=> ADP + D-Glucose 6-phosphate (R00299, EC 2.7.1.1). Catalysed by hexokinase: N7525_004038, N7525_005393, N7525_006968, N7525_009681, N7525_009851.
  D-Glucose 6-phosphate <=> D-Fructose 6-phosphate (R00771, EC 5.3.1.9). Catalysed by glucose-6-phosphate isomerase: N7525_004388.
  D-Glucose 6-phosphate <=> 1D-myo-Inositol 3-phosphate (R07324, EC 5.5.1.4). Catalysed by myo-inositol-1-phosphate synthase: N7525_003896.
  D-Ornithine <=> 5-Amino-2-oxopentanoic acid. D-Ornithine + H2O + Oxygen <=> 5-Amino-2-oxopentanoic acid + Ammonia + Hydrogen peroxide (R02457, EC 1.4.3.3). Catalysed by D-amino-acid oxidase: N7525_000098, N7525_006823, N7525_007039, N7525_009069.
  D-Ornithine <=> D-Arginine. D-Arginine + H2O <=> D-Ornithine + Urea (R02458, EC 3.5.3.10). Catalysed by guanidinobutyrase / D-arginase: N7525_005346, N7525_006182, N7525_007131.
  Lactosylceramide <=> Glucosylceramide. Lactosylceramide + H2O <=> Glucosylceramide + D-Galactose (R03355, EC 3.2.1.23). Catalysed by beta-galactosidase: N7525_004919.
  Lactosylceramide sulfate <=> Gangliotriaosylceramide-II3 sulfate. Gangliotriaosylceramide-II3 sulfate + H2O <=> Lactosylceramide sulfate + N-Acetyl-D-galactosamine (R12963, EC 3.2.1.52). Catalysed by hexosaminidase: N7525_003922, N7525_009430.
  Glutathione <=> Cys-Gly. Glutathione + H2O <=> Cys-Gly + L-Glutamate (R00494, EC 3.4.19.13). Catalysed by gamma-glutamyltranspeptidase / glutathione hydrolase: N7525_005840, N7525_007519.
  Cys-Gly <=> Glycine + L-Cysteine. Cys-Gly + H2O <=> L-Cysteine + Glycine (R00899, EC 3.4.13.-). Catalysed by Cys-Gly metallodipeptidase DUG1: N7525_009259.
  Glutathione <=> (5-L-Glutamyl)-L-amino acid. Glutathione + L-Amino acid <=> Cys-Gly + (5-L-Glutamyl)-L-amino acid (R01262, EC 2.3.2.2). Catalysed by gamma-glutamyltranspeptidase / glutathione hydrolase: N7525_005840, N7525_007519.
  Glutathione <=> R-S-Glutathione. RX + Glutathione <=> Halide + R-S-Glutathione (R03522, EC 2.5.1.18). Catalysed by glutathione S-transferase: N7525_000843, N7525_000893, N7525_001168, N7525_001932, N7525_003122, N7525_003709, N7525_004075, N7525_005165, N7525_005732, N7525_007541, N7525_007593, N7525_010731.
  R-S-Glutathione <=> R-S-Cysteinylglycine. R-S-Glutathione + H2O <=> R-S-Cysteinylglycine + L-Glutamate (R03916, EC 2.3.2.2). Catalysed by gamma-glutamyltranspeptidase / glutathione hydrolase: N7525_005840, N7525_007519.
  R-S-Cysteinylglycine <=> S-Substituted L-cysteine. R-S-Cysteinylglycine + H2O <=> S-Substituted L-cysteine + Glycine (R04951, EC 3.4.13.-). Catalysed by Cys-Gly metallodipeptidase DUG1: N7525_009259.
  Glutathione disulfide <=> Glutathione. 2 Glutathione + NADP+ <=> Glutathione disulfide + NADPH + H+ (R00115, EC 1.8.1.7). Catalysed by glutathione reductase (NADPH): N7525_010347.
  Glutathione <=> 5-Oxoproline + Cys-Gly. Glutathione <=> Cys-Gly + 5-Oxoproline (R11861, EC 4.3.2.7). Catalysed by glutathione-specific gamma-glutamylcyclotransferase: N7525_008790.
  Glutathione disulfide <=> Glutathione. 2 Glutathione + ROOH <=> Glutathione disulfide + H2O + ROH (R12578, EC 1.11.1.27). Catalysed by glutaredoxin/glutathione-dependent peroxiredoxin: N7525_000712, N7525_001468.
  Dolichyl diphosphate <=> Dolichyl phosphate. Dolichyl diphosphate + H2O <=> Dolichyl phosphate + Orthophosphate (R01004, EC 3.6.1.43). Catalysed by dolichyldiphosphatase: N7525_009655.
  Nitroalkane <=> Nitrite. Ethylnitronate + Oxygen + Reduced FMN <=> Acetaldehyde + Nitrite + FMN + H2O (R00025, EC 1.13.12.16). Catalysed by nitronate monooxygenase: N7525_000757, N7525_005180, N7525_010744.
  Peptide <=> L-Proline. Peptide + H2O <=> L-Proline + Peptide (R00135, EC 3.4.11.5). Catalysed by proline iminopeptidase: N7525_004491.
  P1,P3-Bis(5'-adenosyl) triphosphate <=> ADP. P1,P3-Bis(5'-adenosyl) triphosphate + H2O <=> ADP + AMP (R00187, EC 3.6.1.29). Catalysed by bis(5'-adenosyl)-triphosphatase: N7525_009755.
  4-Hydroxy-2-oxoglutarate <=> Glyoxylate. 4-Hydroxy-2-oxoglutarate <=> Pyruvate + Glyoxylate (R00470, EC 4.1.3.16). Catalysed by 4-hydroxy-2-oxoglutarate aldolase: N7525_006160, N7525_006169, N7525_007792, N7525_009429.
  L-Asparagine <=> L-Aspartate. L-Asparagine + H2O <=> L-Aspartate + Ammonia (R00485, EC 3.5.1.1). Catalysed by L-asparaginase: N7525_001665, N7525_008903.
  Formamide <=> Ammonia. Formamide + H2O <=> Formate + Ammonia (R00524, EC 3.5.1.49). Catalysed by formamidase: N7525_008913.
  Nitrile <=> Ammonia. Nitrile + 2 H2O <=> Carboxylate + Ammonia (R00540, EC 3.5.5.1). Catalysed by nitrilase: N7525_001266, N7525_004429, N7525_005534, N7525_006086.
  L-Asparagine <=> L-Aspartate. ATP + L-Aspartate + L-Glutamine + H2O <=> AMP + Diphosphate + L-Asparagine + L-Glutamate (R00578, EC 6.3.5.4). Catalysed by asparagine synthase (glutamine-hydrolysing): N7525_004548, N7525_007830.
  ITP <=> IDP. ITP + H2O <=> IDP + Orthophosphate (R00719, EC 3.6.1.5). Catalysed by Golgi apyrase: N7525_007685.
  IDP <=> IMP. IDP + H2O <=> IMP + Orthophosphate (R00961, EC 3.6.1.5). Catalysed by Golgi apyrase: N7525_007685.
  ITP <=> IMP. ITP + H2O <=> IMP + Diphosphate (R00720, EC 3.6.1.66). Catalysed by XTP/dITP diphosphohydrolase: N7525_008520.
  ITP <=> IDP. ATP + IDP <=> ADP + ITP (R00722, EC 2.7.4.6). Catalysed by nucleoside-diphosphate kinase: N7525_008120.
  Ethanol <=> Acetaldehyde. Ethanol + NADP+ <=> Acetaldehyde + NADPH + H+ (R00746, EC 1.1.1.2). Catalysed by alcohol dehydrogenase (NADP+): N7525_000916, N7525_005301, N7525_007799, N7525_008407, N7525_008842, N7525_011295, N7525_011583.
  Ethanol <=> Acetaldehyde. Ethanol + NAD+ <=> Acetaldehyde + NADH + H+ (R00754, EC 1.1.1.1). Catalysed by S-(hydroxymethyl)glutathione dehydrogenase / alcohol dehydrogenase: N7525_003015, N7525_003894, N7525_010221; alcohol dehydrogenase, propanol-preferring: N7525_001258, N7525_001512, N7525_001847, N7525_002331, N7525_006281, N7525_006583, N7525_007491, N7525_008695.
  2-(alpha-Hydroxyethyl)thiamine diphosphate <=> Acetaldehyde. Acetaldehyde + Thiamin diphosphate <=> 2-(alpha-Hydroxyethyl)thiamine diphosphate (R00755, EC 4.1.1.1). Catalysed by pyruvate decarboxylase: N7525_000829, N7525_002751, N7525_003246, N7525_010351.
  Mannitol <=> D-Fructose. Mannitol + NAD+ <=> D-Fructose + NADH + H+ (R00868, EC 1.1.1.67). Catalysed by mannitol 2-dehydrogenase: N7525_005311.
  Mannitol <=> D-Fructose. Mannitol + NADP+ <=> D-Fructose + NADPH + H+ (R00870, EC 1.1.1.138). Catalysed by mannitol 2-dehydrogenase (NADP+): N7525_002366, N7525_006056.
  D-Sorbitol <=> D-Fructose. D-Sorbitol + NAD+ <=> D-Fructose + NADH + H+ (R00875, EC 1.1.1.14). Catalysed by L-iditol 2-dehydrogenase: N7525_000312, N7525_006577, N7525_010469.
  Dolichyl phosphate D-mannose <=> GDP-mannose + Dolichyl phosphate. GDP-mannose + Dolichyl phosphate <=> GDP + Dolichyl phosphate D-mannose (R01009, EC 2.4.1.83). Catalysed by dolichol-phosphate mannosyltransferase subunit 3: N7525_003576.
  D-Ribose <=> D-Ribose 5-phosphate. ATP + D-Ribose <=> ADP + D-Ribose 5-phosphate (R01051, EC 2.7.1.15). Catalysed by ribokinase: N7525_002190, N7525_008093.
  ADP-ribose <=> D-Ribose 5-phosphate. ADP-ribose + H2O <=> AMP + D-Ribose 5-phosphate (R01054, EC 3.6.1.13, 3.6.1.-). Catalysed by ADP-ribose diphosphatase: N7525_004776, N7525_005930.
  Nicotinamide-beta-riboside <=> Nicotinamide. Nicotinamide-beta-riboside + H2O <=> Nicotinamide + D-Ribose (R01273, EC 3.2.2.3). Catalysed by uridine nucleosidase: N7525_000764.
  2-Oxosuccinamate <=> Oxaloacetate. 2-Oxosuccinamate + H2O <=> Oxaloacetate + Ammonia (R00348, EC 3.5.1.3). Catalysed by omega-amidase: N7525_006043, N7525_010250.
  Acyl-[acyl-carrier protein] <=> trans-2,3-Dehydroacyl-[acyl-carrier protein]. Acyl-[acyl-carrier protein] + NADP+ <=> trans-2,3-Dehydroacyl-[acyl-carrier protein] + NADPH + H+ (R01404, EC 1.3.1.-). Catalysed by fatty acid synthase subunit beta, fungi type: N7525_000072, N7525_007667; mitochondrial enoyl-[acyl-carrier protein] reductase / trans-2-enoyl-CoA reductase: N7525_000065.
  Formamide <=> Hydrogen cyanide. Formamide <=> Hydrogen cyanide + H2O (R01408, EC 4.2.1.66). Catalysed by cyanide hydratase: N7525_000725.
  5-Methylcytosine <=> Thymine. 5-Methylcytosine + H2O <=> Thymine + Ammonia (R01411, EC 3.5.4.1). Catalysed by cytosine/creatinine deaminase: N7525_010742.
  1,4-beta-D-Xylan <=> D-Xylose. D-Xylose + 1,4-beta-D-Xylan <=> 1,4-beta-D-Xylan + H2O (R01433, EC 3.2.1.37). Catalysed by xylan 1,4-beta-xylosidase: N7525_006213.
  D-Xylonate <=> 2-Dehydro-3-deoxy-D-xylonate. D-Xylonate <=> 2-Dehydro-3-deoxy-D-xylonate + H2O (R02429, EC 4.2.1.82). Catalysed by xylonate dehydratase: N7525_000272.
  D-Arabinono-1,4-lactone <=> Dehydro-D-arabinono-1,4-lactone. D-Arabinono-1,4-lactone + Oxygen <=> Dehydro-D-arabinono-1,4-lactone + Hydrogen peroxide (R02715, EC 1.1.3.37). Catalysed by D-arabinono-1,4-lactone oxidase: N7525_010338.
  D-Xylose <=> D-Xylonolactone. D-Xylose + NADP+ <=> D-Xylonolactone + NADPH + H+ (R01430, EC 1.1.1.179). Catalysed by D-xylose 1-dehydrogenase (NADP+, D-xylono-1,5-lactone-forming): N7525_002010.
  D-Xylose <=> Xylitol. Xylitol + NADP+ <=> D-Xylose + NADPH + H+ (R01431, EC 1.1.1.307, 1.1.1.431). Catalysed by D-xylose reductase: N7525_010789.
  D-Xylose <=> Xylitol. Xylitol + NAD+ <=> D-Xylose + NADH + H+ (R09477, EC 1.1.1.307, 1.1.1.430). Catalysed by D-xylose reductase: N7525_010789.
  Deoxycytidine <=> dCMP. dCMP + H2O <=> Deoxycytidine + Orthophosphate (R01664, EC 3.1.3.89). Catalysed by 5'-deoxynucleotidase: N7525_002272, N7525_009754.
  Pyridoxal <=> Pyridoxine. Pyridoxine + NADP+ <=> Pyridoxal + NADPH + H+ (R01708, EC 1.1.1.65). Catalysed by pyridoxine 4-dehydrogenase: N7525_011158.
  Pyridoxal <=> Pyridoxamine. Pyridoxamine + H2O + Oxygen <=> Pyridoxal + Ammonia + Hydrogen peroxide (R01710, EC 1.4.3.5). Catalysed by pyridoxamine 5'-phosphate oxidase: N7525_007656.
  Pyridoxal <=> Pyridoxine. Pyridoxine + Oxygen <=> Pyridoxal + Hydrogen peroxide (R01711, EC 1.4.3.5). Catalysed by pyridoxamine 5'-phosphate oxidase: N7525_007656.
  O-Acetyl-L-homoserine <=> L-Homoserine. Acetyl-CoA + L-Homoserine <=> CoA + O-Acetyl-L-homoserine (R01776, EC 2.3.1.31). Catalysed by homoserine O-acetyltransferase/O-succinyltransferase: N7525_008336.
  Quinate <=> 3-Dehydroquinate. Quinate + NAD+ <=> 3-Dehydroquinate + NADH + H+ (R01872, EC 1.1.1.24). Catalysed by quinate dehydrogenase: N7525_003333.
  ADP-ribose <=> alpha-D-Ribose 1-phosphate. ADP-ribose + H2O <=> alpha-D-Ribose 1-phosphate + AMP (R01885, EC 3.6.1.21). Catalysed by ADP-sugar diphosphatase: N7525_004777.
  D-Glucosamine <=> D-Glucosamine 6-phosphate. ATP + D-Glucosamine <=> ADP + D-Glucosamine 6-phosphate (R01961, EC 2.7.1.1). Catalysed by hexokinase: N7525_004038, N7525_005393, N7525_006968, N7525_009681, N7525_009851.
  D-Glucosamine <=> D-Glucosaminide. D-Glucosamine + D-Glucosaminide <=> D-Glucosaminide + H2O (R01966, EC 3.2.1.165). Catalysed by exo-1,4-beta-D-glucosaminidase: N7525_001260.
  O-Acetyl-L-homoserine <=> L-Homocysteine. O-Acetyl-L-homoserine + Thiosulfate + Thioredoxin + H+ <=> L-Homocysteine + Sulfite + Thioredoxin disulfide + Acetate (R02026). Catalysed by cystathionine gamma-synthase: N7525_009262.
  Imidazole-4-acetaldehyde <=> Imidazole-4-acetate. Imidazole-4-acetaldehyde + NAD+ + H2O <=> Imidazole-4-acetate + NADH + H+ (R04065, EC 1.2.1.3). Catalysed by aldehyde dehydrogenase (NAD+): N7525_000106, N7525_000110, N7525_000714, N7525_003916, N7525_004431, N7525_004614, N7525_009501, N7525_010133.
  N-Methylhistamine <=> Methylimidazole acetaldehyde. N-Methylhistamine + H2O + Oxygen <=> Methylimidazole acetaldehyde + Ammonia + Hydrogen peroxide (R04674, EC 1.4.3.4). Catalysed by monoamine oxidase: N7525_011347.
  D-Mannitol 1-phosphate <=> D-Fructose 6-phosphate. D-Mannitol 1-phosphate + NAD+ <=> D-Fructose 6-phosphate + NADH + H+ (R00758, EC 1.1.1.17). Catalysed by mannitol-1-phosphate 5-dehydrogenase: N7525_004286.
  5alpha-Pregnane-3,20-dione <=> Progesterone. 5alpha-Pregnane-3,20-dione + NADP+ <=> Progesterone + NADPH + H+ (R02208, EC 1.3.1.22). Catalysed by 3-oxo-5-alpha-steroid 4-dehydrogenase 1: N7525_004499; 3-oxo-5-alpha-steroid 4-dehydrogenase 3 / polyprenol reductase: N7525_000751.
  Arachidonate <=> Phosphatidylcholine. Phosphatidylcholine + H2O <=> 1-Acyl-sn-glycero-3-phosphocholine + Arachidonate (R01317, EC 3.1.1.4). Catalysed by TAG lipase / steryl ester hydrolase / phospholipase A2 / LPA acyltransferase: N7525_010986; cytosolic phospholipase A2: N7525_009801.
  Nicotinamide-beta-riboside <=> Nicotinamide. Nicotinamide-beta-riboside + Orthophosphate <=> Nicotinamide + alpha-D-Ribose 1-phosphate (R02294, EC 2.4.2.1). Catalysed by purine-nucleoside phosphorylase: N7525_002050.
  Nicotinamide-beta-riboside <=> Nicotinamide D-ribonucleotide. Nicotinamide D-ribonucleotide + H2O <=> Nicotinamide-beta-riboside + Orthophosphate (R02323, EC 3.1.3.-). Catalysed by IMP and pyridine-specific 5'-nucleotidase: N7525_001251.
  Nicotinamide D-ribonucleotide <=> NAD+. NAD+ + H2O <=> AMP + Nicotinamide D-ribonucleotide (R00103, EC 3.6.1.22). Catalysed by NAD+ diphosphatase: N7525_008136.

The pathway described above: Metabolic pathways - Penicillium rubens
KEGG pathway pcs01100
